AGORA2 Paenisporosarcina sp HGH0030: Fatty acid synthesis (part 2 of 2)
Organism: Paenisporosarcina sp HGH0030
144 reactions and 26 genes.
Reactions are grouped by the subsystem they have in other AGORA2 strains.

76. 12-methyl-tridecanoyl-ACPmalonyl-[acyl-carrier-protein] C-acyltransferase (decarboxylating) (3OAS12M13), EC 2.3.1.41
   12-methyl-tridecanoyl-ACP + proton + Malonyl-[acyl-carrier protein] => 14-methyl-3-oxo-pentadecanoyl-ACP + acyl carrier protein + Carbon dioxide  (cytoplasm)
   Genes: (HMPREF1210_RS07420 or HMPREF1210_RS06870) and (HMPREF1210_RS03360 or HMPREF1210_RS07425)

77. 14-methyl-3-oxo-pentadecanoyl-ACPNADP+ oxidoreductase (3OAR14M15), EC 1.1.1.100
   14-methyl-3-oxo-pentadecanoyl-ACP + proton + Nicotinamide adenine dinucleotide phosphate - reduced <=> 14-methyl-3-hydroxy-pentadecanoyl-ACP + Nicotinamide adenine dinucleotide phosphate  (cytoplasm)
   Genes: HMPREF1210_RS03370 or HMPREF1210_RS05910 or HMPREF1210_RS15310 or HMPREF1210_RS09810

78. 12-methyl-trans-tridec-2-enoyl-ACPNAD+ oxidoreductase (A-specific) (EAR12M13x), EC 1.3.1.9
   12-methyl-trans-tridec-2-enoyl-ACP + proton + Nicotinamide adenine dinucleotide - reduced => 12-methyl-tridecanoyl-ACP + Nicotinamide adenine dinucleotide  (cytoplasm)
   Genes: HMPREF1210_RS07280

79. enoyl-[acyl-carrier-protein] reductase (NADH) (n-C14:0) (EAR140x), EC 1.3.1.9
   proton + Nicotinamide adenine dinucleotide - reduced + trans-Tetradec-2-enoyl-[acyl-carrier protein] => Myristoyl-ACP (n-C14:0ACP) + Nicotinamide adenine dinucleotide  (cytoplasm)
   Genes: HMPREF1210_RS07280

80. 3-oxoacyl-[acyl-carrier-protein] synthase (n-C16:0) (3OAS160), EC 2.3.1.41
   proton + Malonyl-[acyl-carrier protein] + Myristoyl-ACP (n-C14:0ACP) => 3-Oxohexadecanoyl-[acyl-carrier protein] + acyl carrier protein + Carbon dioxide  (cytoplasm)
   Genes: (HMPREF1210_RS07425 or HMPREF1210_RS03360) and (HMPREF1210_RS07420 or HMPREF1210_RS06870)

81. 3-oxoacyl-[acyl-carrier-protein] reductase (n-C16:0) (3OAR160), EC 1.1.1.100
   3-Oxohexadecanoyl-[acyl-carrier protein] + proton + Nicotinamide adenine dinucleotide phosphate - reduced <=> R-3-hydroxypalmitoyl-[acyl-carrier protein] + Nicotinamide adenine dinucleotide phosphate  (cytoplasm)
   Genes: HMPREF1210_RS09810 or HMPREF1210_RS15310 or HMPREF1210_RS05910 or HMPREF1210_RS03370

82. enoyl-[acyl-carrier-protein] reductase (NADPH) (n-C14:0) (EAR140y), EC 1.3.1.10
   proton + Nicotinamide adenine dinucleotide phosphate - reduced + trans-Tetradec-2-enoyl-[acyl-carrier protein] => Myristoyl-ACP (n-C14:0ACP) + Nicotinamide adenine dinucleotide phosphate  (cytoplasm)
   Genes: HMPREF1210_RS13435

83. 14mtpentdec2eACP[c][e]:nad[c]P+ oxidoreductase (A-specific) (EAR14M15), EC 1.3.1.10
   14-methyl-trans-pentadec-2-enoyl-ACP + proton + Nicotinamide adenine dinucleotide phosphate - reduced => 14-methyl-pentadecanoyl-ACP + Nicotinamide adenine dinucleotide phosphate  (cytoplasm)
   Genes: HMPREF1210_RS13435

84. 14-methyl-trans-pentadec-2-enoyl-ACPNAD+ oxidoreductase (A-specific) (EAR14M15x), EC 1.3.1.9
   14-methyl-trans-pentadec-2-enoyl-ACP + proton + Nicotinamide adenine dinucleotide - reduced => 14-methyl-pentadecanoyl-ACP + Nicotinamide adenine dinucleotide  (cytoplasm)
   Genes: HMPREF1210_RS07280

85. enoyl-[acyl-carrier-protein] reductase (NADH) (n-C16:0) (EAR160x), EC 1.3.1.9
   proton + Nicotinamide adenine dinucleotide - reduced + trans-Hexadec-2-enoyl-[acyl-carrier protein] => Nicotinamide adenine dinucleotide + Palmitoyl-ACP (n-C16:0ACP)  (cytoplasm)
   Genes: HMPREF1210_RS07280

86. 3-oxoacyl-[acyl-carrier-protein] synthase (n-C18:0) (3OAS180), EC 2.3.1.41
   proton + Malonyl-[acyl-carrier protein] + Palmitoyl-ACP (n-C16:0ACP) => 3-Oxooctadecanoyl-[acyl-carrier protein] + acyl carrier protein + Carbon dioxide  (cytoplasm)
   Genes: (HMPREF1210_RS07425 or HMPREF1210_RS03360) and (HMPREF1210_RS07420 or HMPREF1210_RS06870)

87. 3-oxoacyl-[acyl-carrier-protein] reductase (n-C18:0) (3OAR180), EC 1.1.1.100
   3-Oxooctadecanoyl-[acyl-carrier protein] + proton + Nicotinamide adenine dinucleotide phosphate - reduced <=> (R)-3-Hydroxyoctadecanoyl-[acyl-carrier protein] + Nicotinamide adenine dinucleotide phosphate  (cytoplasm)
   Genes: HMPREF1210_RS15310 or HMPREF1210_RS09810 or HMPREF1210_RS03370 or HMPREF1210_RS05910

88. enoyl-[acyl-carrier-protein] reductase (NADPH) (n-C16:0) (EAR160y), EC 1.3.1.10
   proton + Nicotinamide adenine dinucleotide phosphate - reduced + trans-Hexadec-2-enoyl-[acyl-carrier protein] => Nicotinamide adenine dinucleotide phosphate + Palmitoyl-ACP (n-C16:0ACP)  (cytoplasm)
   Genes: HMPREF1210_RS13435

89. enoyl-[acyl-carrier-protein] reductase (NADH) (n-C18:0) (EAR180x), EC 1.3.1.9
   proton + Nicotinamide adenine dinucleotide - reduced + trans-octadec-2-enoyl-[acyl-carrier protein] => Nicotinamide adenine dinucleotide + Octadecanoyl-ACP (n-C18:0ACP)  (cytoplasm)
   Genes: HMPREF1210_RS07280

90. enoyl-[acyl-carrier-protein] reductase (NADPH) (n-C18:0) (EAR180y), EC 1.3.1.10
   proton + Nicotinamide adenine dinucleotide phosphate - reduced + trans-octadec-2-enoyl-[acyl-carrier protein] => Nicotinamide adenine dinucleotide phosphate + Octadecanoyl-ACP (n-C18:0ACP)  (cytoplasm)
   Genes: HMPREF1210_RS13435

91. enoyl-[acyl-carrier-protein] reductase (NADH) (n-C4:0) (EAR40x), EC 1.3.1.9
   But-2-enoyl-[acyl-carrier protein] + proton + Nicotinamide adenine dinucleotide - reduced => Butyryl-ACP (n-C4:0ACP) + Nicotinamide adenine dinucleotide  (cytoplasm)
   Genes: HMPREF1210_RS07280

92. 3-oxoacyl-[acyl-carrier-protein] synthase (n-C6:0) (3OAS60), EC 2.3.1.41
   Butyryl-ACP (n-C4:0ACP) + proton + Malonyl-[acyl-carrier protein] => 3-Oxohexanoyl-[acyl-carrier protein] + acyl carrier protein + Carbon dioxide  (cytoplasm)
   Genes: (HMPREF1210_RS07420 or HMPREF1210_RS06870) and (HMPREF1210_RS07425 or HMPREF1210_RS03360)

93. 3-oxoacyl-[acyl-carrier-protein] reductase (n-C6:0) (3OAR60), EC 1.1.1.100
   3-Oxohexanoyl-[acyl-carrier protein] + proton + Nicotinamide adenine dinucleotide phosphate - reduced <=> (R)-3-Hydroxyhexanoyl-[acyl-carrier protein] + Nicotinamide adenine dinucleotide phosphate  (cytoplasm)
   Genes: HMPREF1210_RS03370 or HMPREF1210_RS05910 or HMPREF1210_RS15310 or HMPREF1210_RS09810

94. enoyl-[acyl-carrier-protein] reductase (NADPH) (n-C4:0) (EAR40y), EC 1.3.1.10
   But-2-enoyl-[acyl-carrier protein] + proton + Nicotinamide adenine dinucleotide phosphate - reduced => Butyryl-ACP (n-C4:0ACP) + Nicotinamide adenine dinucleotide phosphate  (cytoplasm)
   Genes: HMPREF1210_RS13435

95. 4mtpent2eACP[c][e]:nad[c]P+ oxidoreductase (A-specific) (EAR4M5), EC 1.3.1.10
   4-methyl-trans-pent-2-enoyl-ACP + proton + Nicotinamide adenine dinucleotide phosphate - reduced => 4-methyl-pentanoyl-ACP + Nicotinamide adenine dinucleotide phosphate  (cytoplasm)
   Genes: HMPREF1210_RS13435

96. 4-methyl-pentanoyl-ACPmalonyl-[acyl-carrier-protein] C-acyltransferase (decarboxylating) (3OAS4M5), EC 2.3.1.41
   4-methyl-pentanoyl-ACP + proton + Malonyl-[acyl-carrier protein] => 6-methyl-3-oxo-heptanoyl-ACP + acyl carrier protein + Carbon dioxide  (cytoplasm)
   Genes: (HMPREF1210_RS07420 or HMPREF1210_RS06870) and (HMPREF1210_RS03360 or HMPREF1210_RS07425)

97. 6-methyl-3-oxo-heptanoyl-ACPNADP+ oxidoreductase (3OAR6M7), EC 1.1.1.100
   6-methyl-3-oxo-heptanoyl-ACP + proton + Nicotinamide adenine dinucleotide phosphate - reduced <=> 6-methyl-3-hydroxy-heptanoyl-ACP + Nicotinamide adenine dinucleotide phosphate  (cytoplasm)
   Genes: HMPREF1210_RS05910 or HMPREF1210_RS03370 or HMPREF1210_RS09810 or HMPREF1210_RS15310

98. 4-methyl-trans-pent-2-enoyl-ACPNAD+ oxidoreductase (A-specific) (EAR4M5x), EC 1.3.1.9
   4-methyl-trans-pent-2-enoyl-ACP + proton + Nicotinamide adenine dinucleotide - reduced => 4-methyl-pentanoyl-ACP + Nicotinamide adenine dinucleotide  (cytoplasm)
   Genes: HMPREF1210_RS07280

99. enoyl-[acyl-carrier-protein] reductase (NADH) (n-C6:0) (EAR60x), EC 1.3.1.9
   proton + Nicotinamide adenine dinucleotide - reduced + trans-Hex-2-enoyl-[acyl-carrier protein] => Hexanoyl-ACP (n-C6:0ACP) + Nicotinamide adenine dinucleotide  (cytoplasm)
   Genes: HMPREF1210_RS07280

100. 3-oxoacyl-[acyl-carrier-protein] synthase (n-C8:0) (3OAS80), EC 2.3.1.41
   proton + Hexanoyl-ACP (n-C6:0ACP) + Malonyl-[acyl-carrier protein] => 3-Oxooctanoyl-[acyl-carrier protein] + acyl carrier protein + Carbon dioxide  (cytoplasm)
   Genes: (HMPREF1210_RS03360 or HMPREF1210_RS07425) and (HMPREF1210_RS06870 or HMPREF1210_RS07420)

101. 3-oxoacyl-[acyl-carrier-protein] reductase (n-C8:0) (3OAR80), EC 1.1.1.100
   3-Oxooctanoyl-[acyl-carrier protein] + proton + Nicotinamide adenine dinucleotide phosphate - reduced <=> (R)-3-Hydroxyoctanoyl-[acyl-carrier protein] + Nicotinamide adenine dinucleotide phosphate  (cytoplasm)
   Genes: HMPREF1210_RS09810 or HMPREF1210_RS15310 or HMPREF1210_RS05910 or HMPREF1210_RS03370

102. enoyl-[acyl-carrier-protein] reductase (NADPH) (n-C6:0) (EAR60y), EC 1.3.1.10
   proton + Nicotinamide adenine dinucleotide phosphate - reduced + trans-Hex-2-enoyl-[acyl-carrier protein] => Hexanoyl-ACP (n-C6:0ACP) + Nicotinamide adenine dinucleotide phosphate  (cytoplasm)
   Genes: HMPREF1210_RS13435

103. 6mthept2eACP[c][e]:nad[c]P+ oxidoreductase (A-specific) (EAR6M7), EC 1.3.1.10
   6-methyl-trans-hept-2-enoyl-ACP + proton + Nicotinamide adenine dinucleotide phosphate - reduced => 6-methyl-heptanoyl-ACP + Nicotinamide adenine dinucleotide phosphate  (cytoplasm)
   Genes: HMPREF1210_RS13435

104. 6-methyl-heptanoyl-ACPmalonyl-[acyl-carrier-protein] C-acyltransferase (decarboxylating) (3OAS6M7), EC 2.3.1.41
   6-methyl-heptanoyl-ACP + proton + Malonyl-[acyl-carrier protein] => 8-methyl-3-oxo-nonanoyl-ACP + acyl carrier protein + Carbon dioxide  (cytoplasm)
   Genes: (HMPREF1210_RS03360 or HMPREF1210_RS07425) and (HMPREF1210_RS06870 or HMPREF1210_RS07420)

105. 8-methyl-3-oxo-nonanoyl-ACPNADP+ oxidoreductase (3OAR8M9), EC 1.1.1.100
   8-methyl-3-oxo-nonanoyl-ACP + proton + Nicotinamide adenine dinucleotide phosphate - reduced <=> 8-methyl-3-hydroxy-nonanoyl-ACP + Nicotinamide adenine dinucleotide phosphate  (cytoplasm)
   Genes: HMPREF1210_RS03370 or HMPREF1210_RS05910 or HMPREF1210_RS15310 or HMPREF1210_RS09810

106. 6-methyl-trans-hept-2-enoyl-ACPNAD+ oxidoreductase (A-specific) (EAR6M7x), EC 1.3.1.9
   6-methyl-trans-hept-2-enoyl-ACP + proton + Nicotinamide adenine dinucleotide - reduced => 6-methyl-heptanoyl-ACP + Nicotinamide adenine dinucleotide  (cytoplasm)
   Genes: HMPREF1210_RS07280

107. enoyl-[acyl-carrier-protein] reductase (NADH) (n-C8:0) (EAR80x), EC 1.3.1.9
   proton + Nicotinamide adenine dinucleotide - reduced + trans-Oct-2-enoyl-[acyl-carrier protein] => Nicotinamide adenine dinucleotide + Octanoyl-ACP (n-C8:0ACP)  (cytoplasm)
   Genes: HMPREF1210_RS07280

108. 3-oxoacyl-[acyl-carrier-protein] synthase (n-C10:0) (3OAS100), EC 2.3.1.41
   proton + Malonyl-[acyl-carrier protein] + Octanoyl-ACP (n-C8:0ACP) => 3-Oxodecanoyl-[acyl-carrier protein] + acyl carrier protein + Carbon dioxide  (cytoplasm)
   Genes: (HMPREF1210_RS06870 or HMPREF1210_RS07420) and (HMPREF1210_RS03360 or HMPREF1210_RS07425)

109. 3-oxoacyl-[acyl-carrier-protein] reductase (n-C10:0) (3OAR100), EC 1.1.1.100
   3-Oxodecanoyl-[acyl-carrier protein] + proton + Nicotinamide adenine dinucleotide phosphate - reduced <=> (R)-3-Hydroxydecanoyl-[acyl-carrier protein] + Nicotinamide adenine dinucleotide phosphate  (cytoplasm)
   Genes: HMPREF1210_RS15310 or HMPREF1210_RS09810 or HMPREF1210_RS03370 or HMPREF1210_RS05910

110. enoyl-[acyl-carrier-protein] reductase (NADPH) (n-C8:0) (EAR80y), EC 1.3.1.10
   proton + Nicotinamide adenine dinucleotide phosphate - reduced + trans-Oct-2-enoyl-[acyl-carrier protein] => Nicotinamide adenine dinucleotide phosphate + Octanoyl-ACP (n-C8:0ACP)  (cytoplasm)
   Genes: HMPREF1210_RS13435

111. 8mtnon2eACP[c][e]:nad[c]P+ oxidoreductase (A-specific) (EAR8M9), EC 1.3.1.10
   8-methyl-trans-non-2-enoyl-ACP + proton + Nicotinamide adenine dinucleotide phosphate - reduced => 8-methyl-nonanoyl-ACP + Nicotinamide adenine dinucleotide phosphate  (cytoplasm)
   Genes: HMPREF1210_RS13435

112. 8-methyl-nonanoyl-ACPmalonyl-[acyl-carrier-protein] C-acyltransferase (decarboxylating) (3OAS8M9), EC 2.3.1.41
   8-methyl-nonanoyl-ACP + proton + Malonyl-[acyl-carrier protein] => 10-methyl-3-oxo-undecanoyl-ACP + acyl carrier protein + Carbon dioxide  (cytoplasm)
   Genes: (HMPREF1210_RS07425 or HMPREF1210_RS03360) and (HMPREF1210_RS07420 or HMPREF1210_RS06870)

113. 10-methyl-3-oxo-undecanoyl-ACPNADP+ oxidoreductase (3OAR10M11), EC 1.1.1.100
   10-methyl-3-oxo-undecanoyl-ACP + proton + Nicotinamide adenine dinucleotide phosphate - reduced <=> 10-methyl-3-hydroxy-undecanoyl-ACP + Nicotinamide adenine dinucleotide phosphate  (cytoplasm)
   Genes: HMPREF1210_RS03370 or HMPREF1210_RS05910 or HMPREF1210_RS15310 or HMPREF1210_RS09810

114. 8-methyl-trans-non-2-enoyl-ACPNAD+ oxidoreductase (A-specific) (EAR8M9x), EC 1.3.1.9
   8-methyl-trans-non-2-enoyl-ACP + proton + Nicotinamide adenine dinucleotide - reduced => 8-methyl-nonanoyl-ACP + Nicotinamide adenine dinucleotide  (cytoplasm)
   Genes: HMPREF1210_RS07280

115. 3-hydroxyacyl-CoA dehydratase (3-hydroxyisobutyryl-CoA) (ECOAH12), EC 4.2.1.17
   2-Methylprop-2-enoyl-CoA + Water => (S)-3-Hydroxyisobutyryl-CoA  (cytoplasm)
   Genes: HMPREF1210_RS03755 or HMPREF1210_RS01060 or HMPREF1210_RS13085 or HMPREF1210_RS12785 or HMPREF1210_RS03760 or HMPREF1210_RS06260

116. 2-Methylprop-2-enoyl-CoA (2-Methylbut-2-enoyl-CoA) (ECOAH9), EC 4.2.1.17
   2-methylcrotonoyl-CoA(4-) + Water <=> (2S,3S)-3-hydroxy-2-methylbutanoyl-CoA(4-)  (cytoplasm)
   Genes: HMPREF1210_RS01060 or HMPREF1210_RS03755 or HMPREF1210_RS13085 or HMPREF1210_RS03760 or HMPREF1210_RS12785 or HMPREF1210_RS06260 or HMPREF1210_RS12450

117. 3-hydroxyacyl-CoA dehydrogenase (2-Methylacetoacetyl-CoA) (HACD9), EC 1.1.1.35
   (2S,3S)-3-hydroxy-2-methylbutanoyl-CoA(4-) + Nicotinamide adenine dinucleotide <=> 2-methylacetoacetyl-CoA(4-) + proton + Nicotinamide adenine dinucleotide - reduced  (cytoplasm)
   Genes: (HMPREF1210_RS15385 or HMPREF1210_RS12450 or HMPREF1210_RS03745 or HMPREF1210_RS09260) and HMPREF1210_RS12450

118. Fatty-Acid- Coenzyme A Ligase (Tetradecanoate) (FACOAL140i), EC 6.2.1.3
   ATP + Coenzyme A + tetradecanoate (n-C14:0) => AMP + Diphosphate + Tetradecanoyl-CoA (n-C14:0CoA)  (cytoplasm)
   Genes: HMPREF1210_RS08190 or HMPREF1210_RS10405 or HMPREF1210_RS12880 or HMPREF1210_RS01050 or HMPREF1210_RS15525 or HMPREF1210_RS03375

119. C160 Fatty Acid Activation (FACOAL160i), EC 6.2.1.3
   ATP + Coenzyme A + Hexadecanoate (n-C16:0) => AMP + Palmitoyl-CoA (n-C16:0CoA) + Diphosphate  (cytoplasm)
   Genes: HMPREF1210_RS03375 or HMPREF1210_RS08190 or HMPREF1210_RS10405 or HMPREF1210_RS12880 or HMPREF1210_RS15525 or HMPREF1210_RS01050

120. Fatty-Acid- Coenzyme A Ligase (Hexadecenoate) (FACOAL161)
   ATP + Coenzyme A + Hexadecenoate (n-C16:1) <=> AMP + Hexadecenoyl-CoA (n-C16:1CoA) + Diphosphate  (cytoplasm)
   Genes: HMPREF1210_RS03375 or HMPREF1210_RS10405 or HMPREF1210_RS08190 or HMPREF1210_RS15525 or HMPREF1210_RS01050 or HMPREF1210_RS12880

121. C180 Fatty Acid Activation (FACOAL180i), EC 6.2.1.3
   ATP + Coenzyme A + octadecanoate (n-C18:0) => AMP + Diphosphate + Stearoyl-CoA (n-C18:0CoA)  (cytoplasm)
   Genes: HMPREF1210_RS03375 or HMPREF1210_RS15525 or HMPREF1210_RS01050 or HMPREF1210_RS12880 or HMPREF1210_RS10405 or HMPREF1210_RS08190

122. C181 Fatty Acid Activation (FACOAL181i), EC 6.2.1.3
   ATP + Coenzyme A + octadecenoate (n-C18:1) => AMP + Octadecenoyl-CoA (n-C18:1CoA) + Diphosphate  (cytoplasm)
   Genes: HMPREF1210_RS08190 or HMPREF1210_RS10405 or HMPREF1210_RS12880 or HMPREF1210_RS15525 or HMPREF1210_RS01050 or HMPREF1210_RS03375

123. fatty-acid--CoA ligase (ANTEISO15) (FACOALAI15), EC 6.2.1.3
   ATP + Coenzyme A + Fatty acid (Anteiso-C15:0) <=> fa4coa,Anteiso-C15:0 CoA Anteisopentadecanoyl-CoA + AMP + Diphosphate  (cytoplasm)
   Genes: HMPREF1210_RS03375 or HMPREF1210_RS15525 or HMPREF1210_RS01050 or HMPREF1210_RS12880 or HMPREF1210_RS10405 or HMPREF1210_RS08190

124. fatty-acid--CoA ligase (ANTEISO17) (FACOALAI17), EC 6.2.1.3
   ATP + Coenzyme A + Fatty acid (Anteiso-C17:0) <=> fa12coa,Anteiso-C17:0 CoA Anteisoheptadecanoyl-CoA + AMP + Diphosphate  (cytoplasm)
   Genes: HMPREF1210_RS03375 or HMPREF1210_RS08190 or HMPREF1210_RS10405 or HMPREF1210_RS12880 or HMPREF1210_RS01050 or HMPREF1210_RS15525

125. fatty-acid--CoA ligase (ISO14) (FACOALI14), EC 6.2.1.3
   ATP + Coenzyme A + Fatty acid (Iso-C14:0) <=> AMP + fa1coa,Iso-C14:0 CoA Isotetradecanoyl-CoA + Diphosphate  (cytoplasm)
   Genes: HMPREF1210_RS10405 or HMPREF1210_RS08190 or HMPREF1210_RS15525 or HMPREF1210_RS01050 or HMPREF1210_RS12880 or HMPREF1210_RS03375

126. fatty-acid--CoA ligase (ISO15) (FACOALI15), EC 6.2.1.3
   ATP + Coenzyme A + Fatty acid (Iso-C15:0) <=> AMP + fa3coa,Iso-C15:0 CoA Isopentadecanoyl-CoA + Diphosphate  (cytoplasm)
   Genes: HMPREF1210_RS03375 or HMPREF1210_RS08190 or HMPREF1210_RS10405 or HMPREF1210_RS12880 or HMPREF1210_RS01050 or HMPREF1210_RS15525

127. fatty-acid--CoA ligase (ISO16) (FACOALI16), EC 6.2.1.3
   ATP + Coenzyme A + Fatty acid (iso-C16:0) <=> AMP + fa6coa,Iso-C16:0 CoA Isohexadecanoyl-CoA + Diphosphate  (cytoplasm)
   Genes: HMPREF1210_RS03375 or HMPREF1210_RS01050 or HMPREF1210_RS15525 or HMPREF1210_RS12880 or HMPREF1210_RS10405 or HMPREF1210_RS08190

128. fatty-acid--CoA ligase (ISO17) (FACOALI17), EC 6.2.1.3
   ATP + Coenzyme A + Fatty acid (Iso-C17:0) <=> AMP + fa11coa, Iso-C17:0 CoA Isoheptadecanoyl-CoA + Diphosphate  (cytoplasm)
   Genes: HMPREF1210_RS03375 or HMPREF1210_RS10405 or HMPREF1210_RS08190 or HMPREF1210_RS15525 or HMPREF1210_RS01050 or HMPREF1210_RS12880

129. 3-hydroxyacyl-CoA dehydrogenase (acetoacetyl-CoA) (HACD1), EC 1.1.1.35
   Acetoacetyl-CoA + proton + Nicotinamide adenine dinucleotide - reduced <=> (S)-3-hydroxybutanoyl-CoA(4-) + Nicotinamide adenine dinucleotide  (cytoplasm)
   Genes: (HMPREF1210_RS09260 or HMPREF1210_RS03745 or HMPREF1210_RS15385 or HMPREF1210_RS12450) and HMPREF1210_RS12450

130. 3-hydroxyacyl-CoA dehydratase (3-hydroxybutanoyl-CoA) (ECOAH1), EC 4.2.1.17
   (S)-3-hydroxybutanoyl-CoA(4-) <=> crotonoyl-CoA(4-) + Water  (cytoplasm)
   Genes: HMPREF1210_RS01060 or HMPREF1210_RS03755 or HMPREF1210_RS13085 or HMPREF1210_RS03760 or HMPREF1210_RS12785 or HMPREF1210_RS06260

131. 3-hydroxyacyl-CoA dehydrogenase (3-oxohexanoyl-CoA) (HACD2), EC 1.1.1.35
   3-Oxohexanoyl-CoA + proton + Nicotinamide adenine dinucleotide - reduced <=> (S)-3-Hydroxyhexanoyl-CoA + Nicotinamide adenine dinucleotide  (cytoplasm)
   Genes: (HMPREF1210_RS03745 or HMPREF1210_RS12450 or HMPREF1210_RS15385 or HMPREF1210_RS09260) and HMPREF1210_RS12450

132. 3-hydroxyacyl-CoA dehydrogenase (3-oxooctanoyl-CoA) (HACD3), EC 1.1.1.35
   3-Oxooctanoyl-CoA + proton + Nicotinamide adenine dinucleotide - reduced <=> (S)-3-Hydroxyoctanoyl-CoA + Nicotinamide adenine dinucleotide  (cytoplasm)
   Genes: (HMPREF1210_RS12450 or HMPREF1210_RS15385 or HMPREF1210_RS03745 or HMPREF1210_RS09260) and HMPREF1210_RS12450

133. 3-hydroxyacyl-CoA dehydratase (3-hydroxyoctanoyl-CoA) (ECOAH3), EC 4.2.1.17
   (S)-3-Hydroxyoctanoyl-CoA <=> Water + trans-Oct-2-enoyl-CoA  (cytoplasm)
   Genes: HMPREF1210_RS03760 or HMPREF1210_RS12785 or HMPREF1210_RS06260 or HMPREF1210_RS03755 or HMPREF1210_RS01060 or HMPREF1210_RS13085

134. 3-hydroxyacyl-CoA dehydrogenase (3-oxodecanoyl-CoA) (HACD4), EC 1.1.1.35
   3-Oxodecanoyl-CoA + proton + Nicotinamide adenine dinucleotide - reduced <=> (S)-3-Hydroxydecanoyl-CoA + Nicotinamide adenine dinucleotide  (cytoplasm)
   Genes: HMPREF1210_RS12450 and (HMPREF1210_RS09260 or HMPREF1210_RS12450 or HMPREF1210_RS15385 or HMPREF1210_RS03745)

135. 3-hydroxyacyl-CoA dehydratase (3-hydroxydecanoyl-CoA) (ECOAH4), EC 4.2.1.17
   (S)-3-Hydroxydecanoyl-CoA <=> trans-Dec-2-enoyl-CoA + Water  (cytoplasm)
   Genes: HMPREF1210_RS03755 or HMPREF1210_RS01060 or HMPREF1210_RS13085 or HMPREF1210_RS12785 or HMPREF1210_RS03760 or HMPREF1210_RS06260

136. 3-hydroxyacyl-CoA dehydrogenase (3-oxododecanoyl-CoA) (HACD5), EC 1.1.1.35
   3-Oxododecanoyl-CoA + proton + Nicotinamide adenine dinucleotide - reduced <=> (S)-3-Hydroxydodecanoyl-CoA + Nicotinamide adenine dinucleotide  (cytoplasm)
   Genes: (HMPREF1210_RS09260 or HMPREF1210_RS03745 or HMPREF1210_RS15385 or HMPREF1210_RS12450) and HMPREF1210_RS12450

137. 3-hydroxyacyl-CoA dehydratase (3-hydroxydodecanoyl-CoA) (ECOAH5), EC 4.2.1.17
   (S)-3-Hydroxydodecanoyl-CoA <=> trans-Dodec-2-enoyl-CoA + Water  (cytoplasm)
   Genes: HMPREF1210_RS03755 or HMPREF1210_RS01060 or HMPREF1210_RS13085 or HMPREF1210_RS03760 or HMPREF1210_RS12785 or HMPREF1210_RS06260

138. 3-hydroxyacyl-CoA dehydrogenase (3-oxotetradecanoyl-CoA) (HACD6), EC 1.1.1.35
   3-Oxotetradecanoyl-CoA + proton + Nicotinamide adenine dinucleotide - reduced <=> (S)-3-Hydroxytetradecanoyl-CoA + Nicotinamide adenine dinucleotide  (cytoplasm)
   Genes: (HMPREF1210_RS09260 or HMPREF1210_RS15385 or HMPREF1210_RS12450 or HMPREF1210_RS03745) and HMPREF1210_RS12450

139. 3-hydroxyacyl-CoA dehydratase (3-hydroxytetradecanoyl-CoA) (ECOAH6), EC 4.2.1.17
   (S)-3-Hydroxytetradecanoyl-CoA <=> Water + trans-Tetradec-2-enoyl-CoA  (cytoplasm)
   Genes: HMPREF1210_RS13085 or HMPREF1210_RS03755 or HMPREF1210_RS01060 or HMPREF1210_RS06260 or HMPREF1210_RS03760 or HMPREF1210_RS12785

140. 3-hydroxyacyl-CoA dehydrogenase (3-oxohexadecanoyl-CoA) (HACD7), EC 1.1.1.35
   3-oxopalmitoyl-CoA(4-) + proton + Nicotinamide adenine dinucleotide - reduced <=> (S)-3-Hydroxyhexadecanoyl-CoA + Nicotinamide adenine dinucleotide  (cytoplasm)
   Genes: HMPREF1210_RS12450 and (HMPREF1210_RS09260 or HMPREF1210_RS03745 or HMPREF1210_RS15385 or HMPREF1210_RS12450)

141. 3-hydroxyacyl-CoA dehydratase (3-hydroxyhexadecanoyl-CoA) (ECOAH7), EC 4.2.1.17
   (S)-3-Hydroxyhexadecanoyl-CoA <=> Water + trans-Hexadec-2-enoyl-CoA  (cytoplasm)
   Genes: HMPREF1210_RS12785 or HMPREF1210_RS03760 or HMPREF1210_RS06260 or HMPREF1210_RS03755 or HMPREF1210_RS01060 or HMPREF1210_RS13085

142. 3-hydroxyadipyl-CoA dehydrogenase (NADH) (HADPCOADH3), EC 1.1.1.35
   (3S)-3-Hydroxyadipyl-CoA + Nicotinamide adenine dinucleotide => proton + Nicotinamide adenine dinucleotide - reduced + 3-Oxoadipyl-CoA  (cytoplasm)
   Genes: HMPREF1210_RS12450 and (HMPREF1210_RS03745 or HMPREF1210_RS12450 or HMPREF1210_RS15385 or HMPREF1210_RS09260)

143. beta-ketoacyl-ACP synthase (KAS14), EC 2.3.1.41
   Acetyl-ACP + proton + Malonyl-[acyl-carrier protein] => acyl carrier protein + Acetoacetyl-ACP + Carbon dioxide  (cytoplasm)
   Genes: (HMPREF1210_RS07420 or HMPREF1210_RS06870) and (HMPREF1210_RS03360 or HMPREF1210_RS07425)

144. 3-oxoacyl-[acyl-carrier-protein] reductase (n-C4:0) (3OAR40), EC 1.1.1.100
   Acetoacetyl-ACP + proton + Nicotinamide adenine dinucleotide phosphate - reduced <=> (3R)-3-Hydroxyacyl-[acyl-carrier protein] + Nicotinamide adenine dinucleotide phosphate  (cytoplasm)
   Genes: HMPREF1210_RS09810 or HMPREF1210_RS15310 or HMPREF1210_RS03370 or HMPREF1210_RS05910